Valine, leucine, and isoleucine metabolism in Clostridium saccharolyticum WM1
Subsystem of EMBL GEMs Clostridium saccharolyticum WM1, a genome-scale metabolic model of Clostridium saccharolyticum WM1. It holds 18 reactions and 12 genes.
The model file names no subsystems; reactions are grouped by the subsystem or pathway that their identifiers have in BiGG, VMH, KEGG or MetaCyc, so a group may be only a fragment of its pathway.

1. 3-hydroxyisobutyryl-CoA hydrolase, EC 3.1.2.4
   H2O + (S)-3-Hydroxyisobutyryl-CoA => Coenzyme A + H+ + 3-Hydroxy-2-methylpropanoate  (cytosol)

2. 3-hydroxyisobutyrate dehydrogenase, EC 1.1.1.35
   Nicotinamide adenine dinucleotide + 3-Hydroxy-2-methylpropanoate => H+ + Nicotinamide adenine dinucleotide - reduced + (S)-Methylmalonate semialdehyde  (cytosol)

3. Acetolactate synthase, EC 2.2.1.6
   H+ + 2 Pyruvate => (S)-2-Acetolactate + CO2  (cytosol)
   Genes: WP_013274243.1 or (WP_013272872.1 and WP_013274243.1)

4. Ketol-acid reductoisomerase (2,3-dihydroxy-3-methylbutanoate), EC 1.1.1.86
   (R)-2,3-Dihydroxy-3-methylbutanoate + Nicotinamide adenine dinucleotide phosphate <=> (S)-2-Acetolactate + H+ + Nicotinamide adenine dinucleotide phosphate - reduced  (cytosol)
   Genes: WP_013272871.1

5. Acyl CoA dehydrogenase  isobutyryl CoA, EC 1.3.99.2
   O2 + 2 Isobutyryl-CoA => 2 H2O + 2 2-Methylprop-2-enoyl-CoA  (cytosol)
   Genes: WP_013273622.1

6. Dihydroxy-acid dehydratase (2,3-dihydroxy-3-methylbutanoate), EC 4.2.1.9
   (R)-2,3-Dihydroxy-3-methylbutanoate => 3-Methyl-2-oxobutanoate + H2O  (cytosol)
   Genes: WP_013273923.1 or WP_013274244.1

7. 2-isopropylmalate synthase, EC 2.3.3.13
   3-Methyl-2-oxobutanoate + Acetyl-CoA + H2O => 3-Carboxy-3-hydroxy-4-methylpentanoate + Coenzyme A + H+  (cytosol)
   Genes: WP_013274411.1

8. 2-isopropylmalate hydratase, EC 4.2.1.33
   2-Isopropylmaleate + H2O <=> 3-Carboxy-3-hydroxy-4-methylpentanoate  (cytosol)
   Genes: WP_013272868.1 and WP_013272869.1

9. Valine transaminase, EC 2.6.1.6
   2-Oxoglutarate + L-Valine <=> 3-Methyl-2-oxobutanoate + L-Glutamate  (cytosol)
   Genes: WP_013272962.1

10. Isoleucine transaminase, EC 2.6.1.42
   2-Oxoglutarate + L-Isoleucine <=> (S)-3-Methyl-2-oxopentanoate + L-Glutamate  (cytosol)
   Genes: WP_013272962.1

11. Leucine transaminase, EC 2.6.1.67
   2-Oxoglutarate + L-Leucine <=> 4-Methyl-2-oxopentanoate + L-Glutamate  (cytosol)
   Genes: WP_013272962.1

12. 3-isopropylmalate dehydrogenase, EC 1.1.1.85
   3-Carboxy-2-hydroxy-4-methylpentanoate + Nicotinamide adenine dinucleotide => 3-Carboxy-4-methyl-2-oxopentanoate + H+ + Nicotinamide adenine dinucleotide - reduced  (cytosol)
   Genes: WP_013274245.1

13. 2-Oxo-4-methyl-3-carboxypentanoate decarboxylation, EC 1.1.1.85
   3-Carboxy-4-methyl-2-oxopentanoate + H+ => 4-Methyl-2-oxopentanoate + CO2  (cytosol)
   Genes: none (spontaneous)

14. 3-isopropylmalate dehydratase, EC 4.2.1.33
   3-Carboxy-2-hydroxy-4-methylpentanoate <=> 2-Isopropylmaleate + H2O  (cytosol)
   Genes: WP_013272868.1 and WP_013272869.1

15. L-threonine deaminase, EC 4.3.1.19
   L-Threonine => 2-Oxobutanoate + Ammonium  (cytosol)
   Genes: WP_013272590.1

16. 2-aceto-2-hydroxybutanoate synthase, EC 2.2.1.6
   2-Oxobutanoate + H+ + Pyruvate => (S)-2-Aceto-2-hydroxybutanoate + CO2  (cytosol)
   Genes: WP_013272872.1 and WP_013274243.1

17. Ketol-acid reductoisomerase (2-Acetolactate), EC 1.1.1.86
   (S)-2-Aceto-2-hydroxybutanoate + H+ + Nicotinamide adenine dinucleotide phosphate - reduced <=> (R)-2,3-Dihydroxy-3-methylpentanoate + Nicotinamide adenine dinucleotide phosphate  (cytosol)
   Genes: WP_013272871.1

18. Dihydroxy-acid dehydratase (2,3-dihydroxy-3-methylpentanoate), EC 4.2.1.9
   (R)-2,3-Dihydroxy-3-methylpentanoate => (S)-3-Methyl-2-oxopentanoate + H2O  (cytosol)
   Genes: WP_013273923.1 or WP_013274244.1